Alanine and Aspartate Metabolism in Peptostreptococcus anaerobius VPI 4330 DSM 2949
Subsystem of EMBL GEMs Peptostreptococcus anaerobius VPI 4330 DSM 2949, a genome-scale metabolic model of Peptostreptococcus anaerobius VPI 4330 DSM 2949. It holds 7 reactions and 8 genes.
The model file names no subsystems; reactions are grouped by the subsystem or pathway that their identifiers have in BiGG, VMH, KEGG or MetaCyc, so a group may be only a fragment of its pathway.

1. Alanine racemase (ALAR), EC 5.1.1.1
   L-Alanine <-> D-Alanine  (cytosol)
   Genes: WP_002846282.1 or WP_019595365.1

2. L-alanine transaminase (ALATA_L), EC 2.6.1.2
   2-Oxoglutarate + L-Alanine <-> L-Glutamate + Pyruvate  (cytosol)
   Genes: WP_019595757.1

3. Aspartate transaminase (ASPTA), EC 2.6.1.1
   2-Oxoglutarate + L-Aspartate <-> L-Glutamate + Oxaloacetate  (cytosol)
   Genes: WP_002846312.1 or WP_019595757.1

4. L-asparaginase (ASNN), EC 3.5.1.38
   L-Asparagine + H2O -> L-Aspartate + Ammonium  (cytosol)
   Genes: WP_002846609.1

5. Asparagine synthase (glutamine-hydrolysing) (ASNS1), EC 6.3.5.4
   L-Aspartate + ATP + L-Glutamine + H2O -> AMP + L-Asparagine + L-Glutamate + H+ + Diphosphate  (cytosol)
   Genes: WP_002844872.1

6. Asparagine synthetase (ASNS2), EC 6.3.1.1
   L-Aspartate + ATP + Ammonium -> AMP + L-Asparagine + H+ + Diphosphate  (cytosol)
   Genes: WP_002843785.1

7. L-aspartate oxidase (ASPO1), EC 1.4.3.2
   L-Aspartate + H2O + O2 -> Hydrogen peroxide + Ammonium + Oxaloacetate  (cytosol)
   Genes: WP_002846494.1

Genes: WP_002846282.1, WP_019595365.1, WP_019595757.1, WP_002846609.1, WP_002844872.1, WP_002843785.1, WP_002846494.1, WP_002846312.1